One subsystem of L_lactis_NZ9000 (DriesClose/Validation-PaRMMoSaHN), a genome-scale metabolic model of an organism or community that the file does not name: 5 reactions and 5 genes.

- NAD + 1,2-Ethanediol <-> H+ + NADH + Glycolaldehyde in the cytosol. 1,2-Ethanediol:NAD+ oxidoreductase (EC 1.1.1.77), encoded by KDHFCO_12640.
- NAD + 1,2-Propanediol <-> H+ + NADH + L-Lactaldehyde in the cytosol. Propane-1,2-diol:NAD+ oxidoreductase (EC 1.1.1.77), encoded by KDHFCO_12640.
- NAD + (2S)-propane-1,2-diol <-> H+ + NADH + L-Lactaldehyde in the cytosol. (S)-Propane-1,2-diol:NAD+ oxidoreductase (EC 1.1.1.77), encoded by KDHFCO_12640.
- NAD + (R)-1,2-Propanediol <-> H+ + NADH + D-Lactaldehyde in the cytosol. (R)-Propane-1,2-diol:NAD+ oxidoreductase (EC 1.1.1.77), encoded by KDHFCO_12640.
- NAD + D-Lactaldehyde <-> H+ + NADH + 2-Oxopropanal in the cytosol. (R)-Lactaldehyde:NAD+ oxidoreductase (EC 1.1.1.21, 1.1.1.139), encoded by KDHFCO_01455 or KDHFCO_01865 or KDHFCO_06540 or KDHFCO_10675.

Genes: KDHFCO_12640, KDHFCO_01455, KDHFCO_01865, KDHFCO_06540, KDHFCO_10675

Subsystem: methylglyoxal degradation VI